One subsystem of Lactobacillus crispatus strain DISK12 (Tjmoutinho/Lactobacillus), a genome-scale metabolic model of Lactobacillus crispatus: 5 reactions and 3 genes.
The model file names no subsystems; reactions are grouped by the subsystem or pathway that their identifiers have in BiGG, VMH, KEGG or MetaCyc, so a group may be only a fragment of its pathway.

1. 5-Hydroxykynurenamine decarboxy-lyase, EC 4.1.1.28
   CO2 + 5-Hydroxykynurenamine ⇌ H+ + 5-Hydroxykynurenine  (cytosol)
   Genes: 47770_._138_._peg_._1713 or 47770_._138_._peg_._2295

2. L-Tryptophan decarboxy-lyase, EC 4.1.1.105, 4.1.1.28
   L-Tryptophan + H+ → CO2 + Tryptamine  (cytosol)
   Genes: 47770_._138_._peg_._1713 or 47770_._138_._peg_._2295

3. rxn03366, EC 1.2.1.-
   H2O + NADP + 5-(2'-Formylethyl)-4,6-dihydroxypicolinate ⇌ NADPH + 2 H+ + 5-(2'-Carboxyethyl)-4,6-dihydroxypicolinate  (cytosol)
   Genes: 47770_._138_._peg_._83

4. rxn03365, EC 1.2.1.-
   H2O + NAD + 5-(2'-Formylethyl)-4,6-dihydroxypicolinate ⇌ NADH + 2 H+ + 5-(2'-Carboxyethyl)-4,6-dihydroxypicolinate  (cytosol)
   Genes: 47770_._138_._peg_._83

5. 5-Hydroxy-L-tryptophan decarboxy-lyase, EC 4.1.1.28
   H+ + 5-Hydroxy-L-tryptophan ⇌ CO2 + Serotonin  (cytosol)
   Genes: 47770_._138_._peg_._1713 or 47770_._138_._peg_._2295

Genes: 47770_._138_._peg_._1713, 47770_._138_._peg_._2295, 47770_._138_._peg_._83

Subsystem: Tryptophan metabolism